Glycolysis / Gluconeogenesis in Saccharomyces cerevisiae S288C
Subsystem of Results_151006_Anaerobic_0.25_iMM904_NADcorrected_1127_FTHFLm_Rintala_Anaerobic (tlawrence3/Tasmanian-Devil), a genome-scale metabolic model of Saccharomyces cerevisiae S288C. It holds 14 reactions and 29 genes.
The model file names no subsystems; reactions are grouped by the subsystem or pathway that their identifiers have in BiGG, VMH, KEGG or MetaCyc, so a group may be only a fragment of its pathway.

reaction | equation | compartment | EC | gene rule | PMID
R_ALDD2xm: Aldehyde dehydrogenase  acetylaldehyde  NAD   mitochondrial | Acetaldehyde + H2O + Nicotinamide adenine dinucleotide => Acetate + 2 H + Nicotinamide adenine dinucleotide reduced | mitochondrion | 1.2.1.3, 1.2.1.5 | ALD4 [YOR374W] | -
R_ENO: Enolase | D Glycerate 2 phosphate <=> H2O + Phosphoenolpyruvate | cytosol | 4.2.1.11 | ERR2 [YPL281C] or ENO1 [YGR254W] or ENO2 [YHR174W] or ERR1 [YOR393W] or ERR3 [YMR323W] | -
R_PYK: Pyruvate kinase | ADP + H + Phosphoenolpyruvate => ATP + Pyruvate | cytosol | 2.7.1.40 | CDC19 [YAL038W] or PYK2 [YOR347C] | -
R_G6PI3: Glucose 6 phosphate isomerase | beta D glucose 6 phosphate <=> D Fructose 6 phosphate | cytosol | 5.3.1.9 | PGI1 [YBR196C] | -
R_PFK: Phosphofructokinase | ATP + D Fructose 6 phosphate => ADP + D Fructose 1 6 bisphosphate + H | cytosol | 2.7.1.11 | PFK1 [YGR240C] and PFK2 [YMR205C] | -
R_FBA: Fructose-bisphosphate aldolase | D Fructose 1 6 bisphosphate <=> Dihydroxyacetone_phosphate + Glyceraldehyde 3 phosphate | cytosol | 4.1.2.13 | FBA1 [YKL060C] | -
R_TPI: Triose-phosphate isomerase | Dihydroxyacetone_phosphate <=> Glyceraldehyde 3 phosphate | cytosol | 5.3.1.1 | TPI1 [YDR050C] | -
R_GAPD: Glyceraldehyde-3-phosphate dehydrogenase | Glyceraldehyde 3 phosphate + Nicotinamide adenine dinucleotide + Phosphate <=> 3 Phospho D glyceroyl phosphate + H + Nicotinamide adenine dinucleotide reduced | cytosol | 1.2.1.12, 1.2.1.59 | TDH1 [YJL052W] or TDH2 [YJR009C] or TDH3 [YGR192C] | -
R_PGK: Phosphoglycerate kinase | 3 Phospho D glycerate + ATP <=> 3 Phospho D glyceroyl phosphate + ADP | cytosol | 2.7.2.3 | PGK1 [YCR012W] | -
R_PGI: Glucose-6-phosphate isomerase | D Glucose 6 phosphate <=> D Fructose 6 phosphate | cytosol | 5.3.1.9 | PGI1 [YBR196C] | -
R_GLCP: Glycogen phosphorylase | Glycogen + Phosphate => D Glucose 1 phosphate | cytosol | - | GPH1 [YPR160W] | -
R_HEX1: Hexokinase (D-glucose:ATP) | ATP + D_Glucose => ADP + D Glucose 6 phosphate + H | cytosol | 2.7.1.1, 2.7.1.2 | HXK1 [YFR053C] or HXK2 [YGL253W] or GLK1 [YCL040W] | -
R_PDHm: Pyruvate dehydrogenase | Coenzyme_A + Nicotinamide adenine dinucleotide + Pyruvate => Acetyl_CoA + CO2 + Nicotinamide adenine dinucleotide reduced | mitochondrion | 1.2.1, 1.2.1.51, 1.2.4.1 | (PDB1 [YBR221C] and PDA1 [YER178W]) and LAT1 [YNL071W] and LPD1 [YFL018C] and PDX1 [YGR193C] | -
R_PGM: Phosphoglycerate mutase | D Glycerate 2 phosphate <=> 3 Phospho D glycerate | cytosol | 5.4.2.1, 5.4.2.11, 5.4.2.12 | GPM1 [YKL152C] or GPM2 [YDL021W] or GPM3 [YOL056W] | -

Genes: ALD4, ERR2, ENO1, ENO2, ERR1, ERR3, FBA1, PGI1, TDH1, TDH2, TDH3, GPH1, HXK1, HXK2, GLK1, PDB1, PDA1, LAT1, LPD1, PDX1, PFK1, PFK2, PGK1, GPM1, GPM2, GPM3, CDC19, PYK2, TPI1